alpha-Linolenic acid metabolism in Aeromonas salmonicida (strain A449)
Subsystem of Path2Models BMID000000140875, a genome-scale metabolic model of Aeromonas salmonicida (strain A449). It holds 3 reactions and 2 genes.
The model assigns no subsystems; reactions are grouped by the KEGG pathway of their KEGG reaction, so a group may be only a fragment of its pathway. Arrows are two-way because the pipeline did not curate directions.

1. R07899, EC 2.3.1.16
   CoA + OPC4-3-ketoacyl-CoA ⇌ acetyl-CoA(4-) + jasmonoyl-CoA  (intracellular)
   Genes: ASA_2146 or ASA_4251

2. R07895, EC 2.3.1.16
   CoA + OPC6-3-ketoacyl-CoA ⇌ acetyl-CoA(4-) + OPC4-CoA  (intracellular)
   Genes: ASA_2146 or ASA_4251

3. R07891, EC 2.3.1.16
   CoA + OPC8-3-ketoacyl-CoA ⇌ acetyl-CoA(4-) + OPC6-CoA  (intracellular)
   Genes: ASA_2146 or ASA_4251